Pathway: Metabolic pathways - Salicibibacter cibi (part 4 of 7)
KEGG pathway scib01100
Organism: Salicibibacter cibi (Prokaryotes > Bacteria > Bacilli > Salicibibacter)
Projected from a reference pathway through KEGG orthologs, so not all of it need apply to this organism.

Heme biosynthesis, bacteria, glutamyl-tRNA => coproporphyrin III => heme (module M00926, partly present):
(2) (S)-4-Amino-5-oxopentanoate <=> 5-Aminolevulinate. Reaction R02272 (HUG20_05895, HUG20_13830, hemL), as in step 2 of module M00846.
(3) 5-Aminolevulinate <=> Porphobilinogen. Reaction R00036 (hemB), as in step 3 of module M00846.
(4) Porphobilinogen <=> Hydroxymethylbilane. Reaction R00084 (hemC), as in step 4 of module M00846.
(5) Hydroxymethylbilane <=> Uroporphyrinogen III. Reaction R03165 (HUG20_02100, HUG20_14315, cobA), as in step 5 of module M00846.
(6) Uroporphyrinogen III <=> Coproporphyrinogen III. Reaction R03197. No gene is listed for this step.
(7) Coproporphyrinogen III <=> Coproporphyrin III. Coproporphyrinogen III + 3 Oxygen <=> Coproporphyrin III + 3 Hydrogen peroxide (R04178, EC 1.3.3.15). Catalysed by protoporphyrinogen/coproporphyrinogen III oxidase: hemG.
(8) Coproporphyrin III <=> Fe-coproporphyrin III. Fe-coproporphyrin III + 2 H+ <=> Coproporphyrin III + Fe2+ (R11329, EC 4.99.1.9). Catalysed by protoporphyrin/coproporphyrin ferrochelatase: hemH.
(9) Fe-coproporphyrin III <=> Heme. Fe-coproporphyrin III + 2 Hydrogen peroxide <=> Heme + 2 CO2 + 4 H2O (R11522, EC 1.3.98.5). Catalysed by hydrogen peroxide-dependent heme synthase: HUG20_18670.

Thiamine biosynthesis, prokaryotes, AIR (+ DXP/glycine) => TMP/TPP (module M00895, partly present):
(1) Sulfur-carrier protein <=> Adenylyl-[sulfur-carrier protein]. Sulfur-carrier protein + ATP <=> Adenylyl-[sulfur-carrier protein] + Diphosphate (R07459, EC 2.7.7.73). Catalysed by sulfur carrier protein ThiS adenylyltransferase: HUG20_16605.
(2) Adenylyl-[sulfur-carrier protein] <=> Thiocarboxy-[sulfur-carrier protein]. [Enzyme]-S-sulfanylcysteine + Adenylyl-[sulfur-carrier protein] + Reduced acceptor <=> AMP + Thiocarboxy-[sulfur-carrier protein] + [Enzyme]-cysteine + Acceptor (R07461, EC 2.8.1.4). Catalysed by tRNA uracil 4-sulfurtransferase: thiI (HUG20_15370).
(3) New starting compound: Glycine <=> Iminoglycine. Glycine + Oxygen <=> Iminoglycine + Hydrogen peroxide (R07463, EC 1.4.3.19). Catalysed by glycine oxidase: thiO (HUG20_16620).
(4) 1-Deoxy-D-xylulose 5-phosphate + Iminoglycine + Thiocarboxy-[sulfur-carrier protein] <=> 2-[(2R,5Z)-2-Carboxy-4-methylthiazol-5(2H)-ylidene]ethyl phosphate. 1-Deoxy-D-xylulose 5-phosphate + Iminoglycine + Thiocarboxy-[sulfur-carrier protein] <=> 2-[(2R,5Z)-2-Carboxy-4-methylthiazol-5(2H)-ylidene]ethyl phosphate + Sulfur-carrier protein + 2 H2O (R10247, EC 2.8.1.10). Catalysed by thiazole synthase: HUG20_16610.
(5) 2-[(2R,5Z)-2-Carboxy-4-methylthiazol-5(2H)-ylidene]ethyl phosphate <=> 2-(2-Carboxy-4-methylthiazol-5-yl)ethyl phosphate (R09977, EC 5.3.99.10). Catalysed by thiazole tautomerase (transcriptional regulator TenI): HUG20_16625.
(6) New starting compound: Aminoimidazole ribotide <=> 4-Amino-2-methyl-5-(phosphooxymethyl)pyrimidine. Reaction R03472. No gene is listed for this step.
(7) 4-Amino-2-methyl-5-(phosphooxymethyl)pyrimidine <=> 4-Amino-5-hydroxymethyl-2-methylpyrimidine diphosphate. Reaction R04509 (thiD), as in step 3 of module M00899.
(8) 4-Amino-5-hydroxymethyl-2-methylpyrimidine diphosphate + 2-(2-Carboxy-4-methylthiazol-5-yl)ethyl phosphate <=> Thiamin monophosphate. 4-Amino-5-hydroxymethyl-2-methylpyrimidine diphosphate + 2-(2-Carboxy-4-methylthiazol-5-yl)ethyl phosphate <=> Thiamin monophosphate + Diphosphate + CO2 (R10712, EC 2.5.1.3). Catalysed by thiamine-phosphate pyrophosphorylase: thiE.
(9) Thiamin monophosphate <=> Thiamin diphosphate. ATP + Thiamin monophosphate <=> ADP + Thiamin diphosphate (R00617, EC 2.7.4.16). Catalysed by thiamine-monophosphate kinase: thiL (HUG20_04415).

Leucine degradation, leucine => acetoacetate + acetyl-CoA (module M00036, partly present):
(1) L-Leucine <=> 4-Methyl-2-oxopentanoate. L-Leucine + 2-Oxoglutarate <=> 4-Methyl-2-oxopentanoate + L-Glutamate (R01090, EC 2.6.1.42). Catalysed by branched-chain amino acid aminotransferase: ilvE, HUG20_17110.
(2) 4-Methyl-2-oxopentanoate + Enzyme N6-(lipoyl)lysine => [Dihydrolipoyllysine-residue (2-methylpropanoyl)transferase] S-(3-methylbutanoyl)dihydrolipoyllysine. 4-Methyl-2-oxopentanoate + Thiamin diphosphate <=> 3-Methyl-1-hydroxybutyl-ThPP + CO2 (R07601, EC 1.2.4.4). Catalysed by 2-oxoisovalerate dehydrogenase E1 component subunit alpha: HUG20_07755; 2-oxoisovalerate dehydrogenase E1 component subunit beta: HUG20_07760. Then: 3-Methyl-1-hydroxybutyl-ThPP + Enzyme N6-(lipoyl)lysine <=> [Dihydrolipoyllysine-residue (2-methylpropanoyl)transferase] S-(3-methylbutanoyl)dihydrolipoyllysine + Thiamin diphosphate (R07602, EC 1.2.4.4). Catalysed by 2-oxoisovalerate dehydrogenase E1 component subunit alpha: HUG20_07755; 2-oxoisovalerate dehydrogenase E1 component subunit beta: HUG20_07760.
(3) [Dihydrolipoyllysine-residue (2-methylpropanoyl)transferase] S-(3-methylbutanoyl)dihydrolipoyllysine <=> 3-Methylbutanoyl-CoA + Enzyme N6-(dihydrolipoyl)lysine. 3-Methylbutanoyl-CoA + Enzyme N6-(dihydrolipoyl)lysine <=> CoA + [Dihydrolipoyllysine-residue (2-methylpropanoyl)transferase] S-(3-methylbutanoyl)dihydrolipoyllysine (R04097, EC 2.3.1.168). Catalysed by 2-oxoisovalerate dehydrogenase E2 component (dihydrolipoyl transacylase): HUG20_07765.
(4) Enzyme N6-(dihydrolipoyl)lysine <=> Enzyme N6-(lipoyl)lysine. Reaction R07618 (lpdA), as in step 6 of module M00009.
(5) From the product of step 3: 3-Methylbutanoyl-CoA <=> 3-Methylcrotonyl-CoA. 3-Methylbutanoyl-CoA + FAD <=> 3-Methylcrotonyl-CoA + FADH2 (R04095, EC 1.3.8.7). Catalysed by acyl-CoA dehydrogenase: HUG20_01460, HUG20_01525, HUG20_10540, HUG20_10560, HUG20_10870, HUG20_11665, HUG20_11700, HUG20_11860, HUG20_11890.
(6) 3-Methylcrotonyl-CoA <=> 3-Methylglutaconyl-CoA. Reaction R04138. No gene is listed for this step.
(7) 3-Methylglutaconyl-CoA <=> (S)-3-Hydroxy-3-methylglutaryl-CoA. Reaction R02085. No gene is listed for this step.
(8) (S)-3-Hydroxy-3-methylglutaryl-CoA <=> Acetoacetate. (S)-3-Hydroxy-3-methylglutaryl-CoA <=> Acetyl-CoA + Acetoacetate (R01360, EC 4.1.3.4). Catalysed by hydroxymethylglutaryl-CoA lyase: HUG20_01190, HUG20_18595.

Tryptophan biosynthesis, chorismate => tryptophan (module M00023, partly present):
(1) Chorismate <=> Anthranilate. Chorismate + Ammonia <=> Anthranilate + Pyruvate + H2O (R00985, EC 4.1.3.27). Catalysed by anthranilate synthase component I: HUG20_08195. Alternatively: Chorismate + L-Glutamine <=> Anthranilate + Pyruvate + L-Glutamate (R00986, EC 4.1.3.27). Catalysed by anthranilate synthase component I: HUG20_08195.
(2) Anthranilate <=> N-(5-Phospho-D-ribosyl)anthranilate. N-(5-Phospho-D-ribosyl)anthranilate + Diphosphate <=> Anthranilate + 5-Phospho-alpha-D-ribose 1-diphosphate (R01073, EC 2.4.2.18). Catalysed by anthranilate phosphoribosyltransferase: trpD (HUG20_08200).
(3) N-(5-Phospho-D-ribosyl)anthranilate <=> 1-(2-Carboxyphenylamino)-1-deoxy-D-ribulose 5-phosphate (R03509, EC 5.3.1.24). Catalysed by phosphoribosylanthranilate isomerase: HUG20_08210.
(4) 1-(2-Carboxyphenylamino)-1-deoxy-D-ribulose 5-phosphate <=> Indoleglycerol phosphate. 1-(2-Carboxyphenylamino)-1-deoxy-D-ribulose 5-phosphate <=> Indoleglycerol phosphate + CO2 + H2O (R03508, EC 4.1.1.48). Catalysed by indole-3-glycerol phosphate synthase: trpC (HUG20_08205).
(5) Indoleglycerol phosphate <=> L-Tryptophan. L-Serine + Indoleglycerol phosphate <=> L-Tryptophan + D-Glyceraldehyde 3-phosphate + H2O (R02722, EC 4.2.1.20). Catalysed by tryptophan synthase alpha chain: HUG20_08220; tryptophan synthase beta chain: trpB (HUG20_08215).

De novo pyrimidine biosynthesis, glutamine (+ PRPP) => UMP (module M00051, partly present):
(1) L-Glutamine <=> Carbamoyl phosphate. 2 ATP + L-Glutamine + HCO3- + H2O <=> 2 ADP + Orthophosphate + L-Glutamate + Carbamoyl phosphate (R00575, EC 6.3.5.5). Catalysed by carbamoyl-phosphate synthase large subunit: HUG20_11435, carB (HUG20_12245), HUG20_13715; carbamoyl-phosphate synthase small subunit: HUG20_13720.
(2) Carbamoyl phosphate <=> N-Carbamoyl-L-aspartate. Carbamoyl phosphate + L-Aspartate <=> Orthophosphate + N-Carbamoyl-L-aspartate (R01397, EC 2.1.3.2). Catalysed by aspartate carbamoyltransferase catalytic subunit: HUG20_12250.
(3) N-Carbamoyl-L-aspartate <=> (S)-Dihydroorotate. (S)-Dihydroorotate + H2O <=> N-Carbamoyl-L-aspartate (R01993, EC 3.5.2.3). Catalysed by dihydroorotase: allB (HUG20_13875).
(4) (S)-Dihydroorotate <=> Orotate. (S)-Dihydroorotate + NAD+ <=> Orotate + H+ + NADH (R01869, EC 1.3.1.14). Catalysed by dihydroorotate dehydrogenase electron transfer subunit: HUG20_12235; dihydroorotate dehydrogenase (NAD+) catalytic subunit: HUG20_12230.
(5) Orotate + 5-Phospho-alpha-D-ribose 1-diphosphate <=> Orotidine 5'-phosphate. Orotidine 5'-phosphate + Diphosphate <=> Orotate + 5-Phospho-alpha-D-ribose 1-diphosphate (R01870, EC 2.4.2.10). Catalysed by orotate phosphoribosyltransferase: HUG20_12220.
(6) Orotidine 5'-phosphate <=> UMP. Orotidine 5'-phosphate <=> UMP + CO2 (R00965, EC 4.1.1.23). Catalysed by orotidine-5'-phosphate decarboxylase: pyrF (HUG20_12225).

Arginine biosynthesis, glutamate => acetylcitrulline => arginine (module M00845, partly present):
(1) L-Glutamate <=> N-Acetyl-L-glutamate. Reaction R00259. No gene is listed for this step.
(2) N-Acetyl-L-glutamate <=> N-Acetyl-L-glutamate 5-phosphate. ATP + N-Acetyl-L-glutamate <=> ADP + N-Acetyl-L-glutamate 5-phosphate (R02649, EC 2.7.2.8). Catalysed by acetylglutamate kinase: argB (HUG20_13730).
(3) N-Acetyl-L-glutamate 5-phosphate <=> N-Acetyl-L-glutamate 5-semialdehyde. N-Acetyl-L-glutamate 5-semialdehyde + Orthophosphate + NADP+ <=> N-Acetyl-L-glutamate 5-phosphate + NADPH + H+ (R03443, EC 1.2.1.38). Catalysed by N-acetyl-gamma-glutamyl-phosphate reductase: HUG20_13740.
(4) N-Acetyl-L-glutamate 5-semialdehyde <=> N-Acetylornithine. N-Acetylornithine + 2-Oxoglutarate <=> N-Acetyl-L-glutamate 5-semialdehyde + L-Glutamate (R02283, EC 2.6.1.11). Catalysed by acetylornithine/N-succinyldiaminopimelate aminotransferase: HUG20_13725.
(5) N-Acetylornithine + Carbamoyl phosphate <=> N-Acetyl-L-citrulline. Reaction R07245. No gene is listed for this step.
(6) N-Acetyl-L-citrulline <=> L-Citrulline. N-Acetyl-L-citrulline + H2O <=> Acetate + L-Citrulline (R09107, EC 3.5.1.16). Catalysed by acetylornithine deacetylase: HUG20_02435.
(7) L-Citrulline + L-Aspartate <=> N-(L-Arginino)succinate. Reaction R01954 (HUG20_15320), as in step 2 of module M00844.
(8) N-(L-Arginino)succinate <=> L-Arginine + Fumarate. Reaction R01086 (argH), as in step 3 of module M00844.

Adenine ribonucleotide degradation, AMP => Urate (module M00958, partly present):
(1) AMP <=> IMP. Reaction R00181. No gene is listed for this step.
(2) IMP <=> Inosine. IMP + H2O <=> Inosine + Orthophosphate (R01126, EC 3.1.3.5). Catalysed by 5'-nucleotidase: HUG20_11245.
(3) From the substrate of step 1: AMP <=> Adenosine. AMP + H2O <=> Adenosine + Orthophosphate (R00183, EC 3.1.3.5). Catalysed by 5'-nucleotidase: HUG20_11245.
(4) Adenosine <=> Inosine. Adenosine + H2O <=> Inosine + Ammonia (R01560, EC 3.5.4.4). Catalysed by purine-nucleoside/S-methyl-5'-thioadenosine phosphorylase / adenosine deaminase: pgeF (HUG20_12310).
(5) Inosine <=> Hypoxanthine. Inosine + Orthophosphate <=> Hypoxanthine + alpha-D-Ribose 1-phosphate (R01863, EC 2.4.2.1). Catalysed by purine-nucleoside phosphorylase: HUG20_07855, HUG20_07860; purine-nucleoside/S-methyl-5'-thioadenosine phosphorylase / adenosine deaminase: pgeF.
(6) Hypoxanthine <=> Xanthine. Hypoxanthine + NAD+ + H2O <=> Xanthine + NADH + H+ (R01768, EC 1.17.1.4). Catalysed by xanthine dehydrogenase molybdenum-binding subunit: HUG20_14835.
(7) Xanthine <=> Urate. Xanthine + NAD+ + H2O <=> Urate + NADH + H+ (R02103, EC 1.17.1.4). Catalysed by xanthine dehydrogenase molybdenum-binding subunit: HUG20_14835.

NAD biosynthesis, tryptophan => quinolinate => NAD (module M00912, partly present):
(1) L-Tryptophan <=> L-Formylkynurenine. L-Tryptophan + Oxygen <=> L-Formylkynurenine (R00678, EC 1.13.11.11). Catalysed by tryptophan 2,3-dioxygenase: kynA (HUG20_01135).
(2) L-Formylkynurenine <=> L-Kynurenine. L-Formylkynurenine + H2O <=> Formate + L-Kynurenine (R01959, EC 3.5.1.9). Catalysed by arylformamidase: kynB (HUG20_01130).
(3) L-Kynurenine <=> 3-Hydroxy-L-kynurenine. Reaction R01960. No gene is listed for this step.
(4) 3-Hydroxy-L-kynurenine <=> 3-Hydroxyanthranilate. 3-Hydroxy-L-kynurenine + H2O <=> 3-Hydroxyanthranilate + L-Alanine (R02668, EC 3.7.1.3). Catalysed by kynureninase: kynU (HUG20_01125).
(5) 3-Hydroxyanthranilate <=> 2-Amino-3-carboxymuconate semialdehyde. Reaction R02665. No gene is listed for this step.
(6) 2-Amino-3-carboxymuconate semialdehyde <=> Quinolinate. Quinolinate + H2O <=> 2-Amino-3-carboxymuconate semialdehyde (R04293). Non-enzymatic.
(7) Quinolinate <=> Nicotinate D-ribonucleotide. Reaction R03348 (nadC), as in step 3 of module M00115.
(8) Nicotinate D-ribonucleotide <=> Deamino-NAD+. Reaction R03005 (HUG20_07030), as in step 4 of module M00115.
(9) Deamino-NAD+ <=> NAD+. Reaction R00189 (nadE), as in step 5 of module M00115.

Menaquinone biosynthesis, futalosine pathway (module M00930, partly present):
(1) Chorismate <=> 3-[(1-Carboxyvinyl)oxy]benzoate. Chorismate <=> 3-[(1-Carboxyvinyl)oxy]benzoate + H2O (R10666, EC 4.2.1.151). Catalysed by chorismate dehydratase: HUG20_08160.
(2) 3-[(1-Carboxyvinyl)oxy]benzoate <=> 6-Amino-6-deoxyfutalosine. S-Adenosyl-L-methionine + 3-[(1-Carboxyvinyl)oxy]benzoate + H2O <=> 6-Amino-6-deoxyfutalosine + L-Methionine + HCO3- (R10667, EC 2.5.1.120). Catalysed by aminodeoxyfutalosine synthase: mqnE (HUG20_16255).
(3) 6-Amino-6-deoxyfutalosine <=> Futalosine. Reaction R10695. No gene is listed for this step.
(4) Futalosine <=> Dehypoxanthine futalosine. Futalosine + H2O <=> Dehypoxanthine futalosine + Hypoxanthine (R08587, EC 3.2.2.26). Catalysed by futalosine hydrolase: HUG20_03820.
(5) Dehypoxanthine futalosine <=> Cyclic dehypoxanthine futalosine. Dehypoxanthine futalosine + S-Adenosyl-L-methionine <=> Cyclic dehypoxanthine futalosine + 5'-Deoxyadenosine + L-Methionine (R08588, EC 1.21.98.1). Catalysed by cyclic dehypoxanthinyl futalosine synthase: mqnC (HUG20_14950).
(6) Cyclic dehypoxanthine futalosine <=> 1,4-Dihydroxy-6-naphthoate. Cyclic dehypoxanthine futalosine <=> 1,4-Dihydroxy-6-naphthoate + Glycerone (R08589, EC 4.1.99.29). Catalysed by 5,8-dihydroxy-2-naphthoate synthase: HUG20_03825.

Pyrimidine degradation, uracil => beta-alanine, thymine => 3-aminoisobutanoate (module M00046, partly present):
(1) Uracil <=> 5,6-Dihydrouracil. Reaction R00978 or R00977. No gene is listed for this step.
(2) 5,6-Dihydrouracil <=> 3-Ureidopropionate. 5,6-Dihydrouracil + H2O <=> 3-Ureidopropionate (R02269, EC 3.5.2.2). Catalysed by dihydropyrimidinase: hydA (HUG20_02410), HUG20_14780.
(3) 3-Ureidopropionate <=> beta-Alanine. 3-Ureidopropionate + H2O <=> beta-Alanine + CO2 + Ammonia (R00905, EC 3.5.1.6). Catalysed by beta-ureidopropionase / N-carbamoyl-L-amino-acid hydrolase: HUG20_02390, HUG20_02400.
(4) New starting compound: Thymine <=> (R)-5,6-Dihydrothymine. Reaction R01415 or R11026. No gene is listed for this step.
(5) (R)-5,6-Dihydrothymine <=> (R)-3-Ureidoisobutyrate. (R)-5,6-Dihydrothymine + H2O <=> (R)-3-Ureidoisobutyrate (R03055, EC 3.5.2.2). Catalysed by dihydropyrimidinase: hydA, HUG20_14780.
(6) (R)-3-Ureidoisobutyrate <=> (R)-3-Amino-2-methylpropanoate. (R)-3-Ureidoisobutyrate + H2O <=> (R)-3-Amino-2-methylpropanoate + CO2 + Ammonia (R04666, EC 3.5.1.6). Catalysed by beta-ureidopropionase / N-carbamoyl-L-amino-acid hydrolase: HUG20_02390, HUG20_02400.

Cysteine biosynthesis, methionine => cysteine (module M00609, partly present):
(1) L-Methionine <=> S-Adenosyl-L-methionine. Orthophosphate + Diphosphate + S-Adenosyl-L-methionine <=> ATP + L-Methionine + H2O (R00177, EC 2.5.1.6). Catalysed by S-adenosylmethionine synthetase: HUG20_15900.
(2) S-Adenosyl-L-methionine <=> S-Adenosyl-L-homocysteine (R10404, EC 2.1.1.-). Catalysed by putative AdoMet-dependent methyltransferase: HUG20_08425.
(3) S-Adenosyl-L-homocysteine <=> S-Ribosyl-L-homocysteine. S-Adenosyl-L-homocysteine + H2O <=> S-Ribosyl-L-homocysteine + Adenine (R00194, EC 3.2.2.9). Catalysed by adenosylhomocysteine nucleosidase: mtnN (HUG20_06700).
(4) S-Ribosyl-L-homocysteine <=> L-Homocysteine. S-Ribosyl-L-homocysteine <=> (S)-4,5-Dihydroxypentane-2,3-dione + L-Homocysteine (R01291, EC 4.4.1.21). Catalysed by S-ribosylhomocysteine lyase: HUG20_16160.
(5) L-Homocysteine <=> L-Cystathionine. Reaction R10305. No gene is listed for this step.
(6) L-Cystathionine <=> L-Cysteine. Reaction R01001. No gene is listed for this step.

Phenylalanine biosynthesis, chorismate => phenylpyruvate => phenylalanine (module M00024, partly present):
(1) Chorismate <=> Prephenate (R01715, EC 5.4.99.5). Catalysed by chorismate mutase: aroH (HUG20_08190); chorismate mutase: HUG20_06430; 3-deoxy-7-phosphoheptulonate synthase / chorismate mutase: HUG20_15580.
(2) Prephenate <=> Phenylpyruvate. Prephenate <=> Phenylpyruvate + H2O + CO2 (R01373, EC 4.2.1.51). Catalysed by prephenate dehydratase: pheA (HUG20_06435).
(3) Phenylpyruvate <=> L-Phenylalanine. L-Phenylalanine + 2-Oxoglutarate <=> Phenylpyruvate + L-Glutamate (R00694, EC 2.6.1.1, 2.6.1.9). Catalysed by aspartate aminotransferase: HUG20_08340; histidinol-phosphate aminotransferase: HUG20_08225.

Tyrosine biosynthesis, chorismate => HPP => tyrosine (module M00025, partly present):
(1) Chorismate <=> Prephenate. Reaction R01715 (aroH, HUG20_06430, HUG20_15580), as in step 1 of module M00024.
(2) Prephenate <=> 3-(4-Hydroxyphenyl)pyruvate. Prephenate + NAD+ <=> 3-(4-Hydroxyphenyl)pyruvate + CO2 + NADH + H+ (R01728, EC 1.3.1.12). Catalysed by prephenate dehydrogenase: HUG20_08230.
(3) 3-(4-Hydroxyphenyl)pyruvate <=> L-Tyrosine. L-Tyrosine + 2-Oxoglutarate <=> 3-(4-Hydroxyphenyl)pyruvate + L-Glutamate (R00734, EC 2.6.1.1, 2.6.1.9). Catalysed by aspartate aminotransferase: HUG20_08340; histidinol-phosphate aminotransferase: HUG20_08225.

GABA (gamma-Aminobutyrate) shunt (module M00027, partly present):
(1) L-Glutamate <=> 4-Aminobutanoate. Reaction R00261. No gene is listed for this step.
(2) 4-Aminobutanoate <=> Succinate semialdehyde. 4-Aminobutanoate + 2-Oxoglutarate <=> Succinate semialdehyde + L-Glutamate (R01648, EC 2.6.1.19). Catalysed by 4-aminobutyrate aminotransferase / (S)-3-amino-2-methylpropionate transaminase / 5-aminovalerate transaminase: gabT (HUG20_06915).
(3) Succinate semialdehyde <=> Succinate. Succinate semialdehyde + NAD+ + H2O <=> Succinate + NADH + H+ (R00713, EC 1.2.1.16). Catalysed by succinate-semialdehyde dehydrogenase / glutarate-semialdehyde dehydrogenase: HUG20_11290, HUG20_11835, HUG20_18805. Alternatively: Succinate semialdehyde + NADP+ + H2O <=> Succinate + NADPH + H+ (R00714, EC 1.2.1.16, 1.2.1.79). Catalysed by succinate-semialdehyde dehydrogenase / glutarate-semialdehyde dehydrogenase: HUG20_11290, HUG20_11835, HUG20_18805.

C10-C20 isoprenoid biosynthesis, bacteria (module M00364, partly present):
(1) Dimethylallyl diphosphate + Isopentenyl diphosphate <=> Geranyl diphosphate. Dimethylallyl diphosphate + Isopentenyl diphosphate <=> Diphosphate + Geranyl diphosphate (R01658, EC 2.5.1.1). Catalysed by geranylgeranyl diphosphate synthase, type II: HUG20_07700.
(2) Geranyl diphosphate + Isopentenyl diphosphate <=> trans,trans-Farnesyl diphosphate. Geranyl diphosphate + Isopentenyl diphosphate <=> Diphosphate + trans,trans-Farnesyl diphosphate (R02003, EC 2.5.1.10). Catalysed by geranylgeranyl diphosphate synthase, type II: HUG20_07700.
(3) trans,trans-Farnesyl diphosphate + Isopentenyl diphosphate <=> Geranylgeranyl diphosphate. trans,trans-Farnesyl diphosphate + Isopentenyl diphosphate <=> Diphosphate + Geranylgeranyl diphosphate (R02061, EC 2.5.1.29). Catalysed by geranylgeranyl diphosphate synthase, type II: HUG20_07700.

Isoleucine biosynthesis, pyruvate => 2-oxobutanoate (module M00535, partly present):
(1) Pyruvate <=> (R)-2-Methylmalate. Reaction R07399. No gene is listed for this step.
(2) (R)-2-Methylmalate <=> 2-Methylmaleate. (R)-2-Methylmalate <=> 2-Methylmaleate + H2O (R03896, EC 4.2.1.35). Catalysed by 3-isopropylmalate/(R)-2-methylmalate dehydratase large subunit: leuC; 3-isopropylmalate/(R)-2-methylmalate dehydratase small subunit: leuD.
(3) 2-Methylmaleate <=> D-erythro-3-Methylmalate. 2-Methylmaleate + H2O <=> D-erythro-3-Methylmalate (R03898, EC 4.2.1.35). Catalysed by 3-isopropylmalate/(R)-2-methylmalate dehydratase large subunit: leuC; 3-isopropylmalate/(R)-2-methylmalate dehydratase small subunit: leuD.
(4) D-erythro-3-Methylmalate <=> 2-Oxobutanoate. 2-Oxobutanoate + CO2 + NADH + H+ <=> D-erythro-3-Methylmalate + NAD+ (R00994, EC 1.1.1.85). Catalysed by 3-isopropylmalate dehydrogenase: leuB.

Betaine degradation, bacteria, betaine => pyruvate (module M00975, partly present):
(1) Betaine <=> N,N-Dimethylglycine. Reaction R13016. No gene is listed for this step.
(2) N,N-Dimethylglycine <=> Sarcosine. Reaction R01564 or R01565 or R13028. No gene is listed for this step.
(3) Sarcosine <=> Glycine. Sarcosine + H2O + Oxygen <=> Glycine + Formaldehyde + Hydrogen peroxide (R00610, EC 1.5.3.1). Catalysed by sarcosine oxidase: solA (HUG20_14900).
(4) Glycine <=> L-Serine. Reaction R00945 (HUG20_05265, HUG20_14700, HUG20_18215), as in step 1 of module M00140.
(5) L-Serine <=> Pyruvate. L-Serine <=> Pyruvate + Ammonia (R00220, EC 4.3.1.17, 4.3.1.19). Catalysed by L-serine dehydratase: sdaAA (HUG20_14690), HUG20_14695; threonine dehydratase: ilvA (HUG20_08575).

Guanine ribonucleotide degradation, GMP => Urate (module M00959, partly present):
(1) GMP <=> Guanosine. GMP + H2O <=> Guanosine + Orthophosphate (R01227, EC 3.1.3.5). Catalysed by 5'-nucleotidase: HUG20_11245.
(2) Guanosine <=> Guanine. Guanosine + Orthophosphate <=> Guanine + alpha-D-Ribose 1-phosphate (R02147, EC 2.4.2.1). Catalysed by purine-nucleoside phosphorylase: HUG20_07855, HUG20_07860; purine-nucleoside/S-methyl-5'-thioadenosine phosphorylase / adenosine deaminase: pgeF.
(3) Guanine <=> Xanthine. Reaction R01676. No gene is listed for this step.
(4) Xanthine <=> Urate. Reaction R02103 (HUG20_14835), as in step 7 of module M00958.

Further reactions:
3-Hydroxypropionyl-CoA <=> Propenoyl-CoA. 3-Hydroxypropionyl-CoA <=> Propenoyl-CoA + H2O (R03045, EC 4.2.1.116). Catalysed by 3-hydroxypropionyl-coenzyme A dehydratase: HUG20_01415.
Catechol <=> 2-Hydroxymuconate semialdehyde. Catechol + Oxygen <=> 2-Hydroxymuconate semialdehyde (R00816, EC 1.13.11.2). Catalysed by catechol 2,3-dioxygenase: HUG20_16525.
4-Methylcatechol <=> 2-Hydroxy-5-methyl-cis,cis-muconic semialdehyde. 4-Methylcatechol + Oxygen <=> 2-Hydroxy-5-methyl-cis,cis-muconic semialdehyde (R05295, EC 1.13.11.2). Catalysed by catechol 2,3-dioxygenase: HUG20_16525.
3-Oxo-OPC8-CoA <=> OPC6-CoA. OPC6-CoA + Acetyl-CoA <=> CoA + 3-Oxo-OPC8-CoA (R07891, EC 2.3.1.16). Catalysed by acetyl-CoA acyltransferase: HUG20_01540, HUG20_10750, HUG20_16555.
3-Oxo-OPC6-CoA <=> OPC4-CoA. OPC4-CoA + Acetyl-CoA <=> CoA + 3-Oxo-OPC6-CoA (R07895, EC 2.3.1.16). Catalysed by acetyl-CoA acyltransferase: HUG20_01540, HUG20_10750, HUG20_16555.
3-Oxo-OPC4-CoA <=> (+)-7-Isojasmonic acid CoA. (+)-7-Isojasmonic acid CoA + Acetyl-CoA <=> CoA + 3-Oxo-OPC4-CoA (R07899, EC 2.3.1.16). Catalysed by acetyl-CoA acyltransferase: HUG20_01540, HUG20_10750, HUG20_16555.
Pyruvate <=> Oxaloacetate. ATP + Pyruvate + HCO3- <=> ADP + Orthophosphate + Oxaloacetate (R00344, EC 6.4.1.1). Catalysed by pyruvate carboxylase: pyc (HUG20_12555).
Acetoacetyl-CoA <=> (R)-3-Hydroxybutanoyl-CoA. (R)-3-Hydroxybutanoyl-CoA + NADP+ <=> Acetoacetyl-CoA + NADPH + H+ (R01977, EC 1.1.1.36). Catalysed by acetoacetyl-CoA reductase: HUG20_10725.
2-Oxoglutarate <=> L-Glutamate. L-Glutamate + NADP+ + H2O <=> 2-Oxoglutarate + Ammonia + NADPH + H+ (R00248, EC 1.4.1.13, 1.4.1.3, 1.4.1.4). Catalysed by glutamate dehydrogenase (NAD(P)+): HUG20_05795, HUG20_13245; glutamate dehydrogenase (NADP+): gdhA (HUG20_14415); glutamate synthase (NADPH) large chain: gltB (HUG20_08685); glutamate synthase (NADPH) small chain: HUG20_08690.
D-Erythrose 4-phosphate + Glycerone phosphate <=> Sedoheptulose 1,7-bisphosphate. Sedoheptulose 1,7-bisphosphate <=> Glycerone phosphate + D-Erythrose 4-phosphate (R01829, EC 4.1.2.13). Catalysed by fructose-bisphosphate aldolase, class I: HUG20_10985.
5'-Methylthioadenosine <=> 5-Methylthio-D-ribose. 5'-Methylthioadenosine + H2O <=> Adenine + 5-Methylthio-D-ribose (R01401, EC 3.2.2.9). Catalysed by adenosylhomocysteine nucleosidase: mtnN.
5'-Methylthioadenosine <=> S-Methyl-5-thio-D-ribose 1-phosphate. 5'-Methylthioadenosine + Orthophosphate <=> Adenine + S-Methyl-5-thio-D-ribose 1-phosphate (R01402, EC 2.4.2.28). Catalysed by purine-nucleoside/S-methyl-5'-thioadenosine phosphorylase / adenosine deaminase: pgeF.
trans-Anhydromevalonate 5-phosphate <=> Isopentenyl phosphate. trans-Anhydromevalonate 5-phosphate <=> Isopentenyl phosphate + CO2 (R12895, EC 4.1.1.126). Catalysed by flavin prenyltransferase: HUG20_08155, HUG20_14770.
5-Aminopentanoate <=> 5-Oxopentanoate. 5-Aminopentanoate + 2-Oxoglutarate <=> 5-Oxopentanoate + L-Glutamate (R02274, EC 2.6.1.48). Catalysed by 4-aminobutyrate aminotransferase / (S)-3-amino-2-methylpropionate transaminase / 5-aminovalerate transaminase: gabT.
5-Oxopentanoate <=> Glutarate. 5-Oxopentanoate + NAD+ + H2O <=> Glutarate + NADH + H+ (R02401, EC 1.2.1.20). Catalysed by succinate-semialdehyde dehydrogenase / glutarate-semialdehyde dehydrogenase: HUG20_11290, HUG20_11835, HUG20_18805.
(S)-2-Hydroxyglutarate <=> 2-Oxoglutarate. (S)-2-Hydroxyglutarate + Quinone <=> 2-Oxoglutarate + Hydroquinone (R12217, EC 1.1.5.13). Catalysed by (S)-2-hydroxyglutarate dehydrogenase: lhgO (HUG20_04645).
Chorismate <=> Isochorismate (R01717, EC 5.4.4.2). Catalysed by isochorismate synthase: dhbC (HUG20_17395).
1,4-Dihydroxy-2-naphthoyl-CoA <=> 1,4-Dihydroxy-2-naphthoate. 1,4-Dihydroxy-2-naphthoyl-CoA + H2O <=> 1,4-Dihydroxy-2-naphthoate + CoA (R07262, EC 3.1.2.28). Catalysed by 1,4-dihydroxy-2-naphthoyl-CoA hydrolase: HUG20_03575, HUG20_09715.
L-2-Aminoadipate <=> 2-Oxoadipate. L-2-Aminoadipate + 2-Oxoglutarate <=> 2-Oxoadipate + L-Glutamate (R01939, EC 2.6.1.39). Catalysed by 2-aminoadipate transaminase: HUG20_13915.
Hydroxypyruvate <=> D-Glycerate. D-Glycerate + NAD+ <=> Hydroxypyruvate + NADH + H+ (R01388, EC 1.1.1.26, 1.1.1.81). Catalysed by glyoxylate reductase: HUG20_02880; glyoxylate/hydroxypyruvate/2-ketogluconate reductase: HUG20_02180, HUG20_14010.
D-Glycerate <=> 2-Phospho-D-glycerate. D-Glycerate + ATP <=> 2-Phospho-D-glycerate + ADP (R08572, EC 2.7.1.165). Catalysed by glycerate 2-kinase: HUG20_05195.
alpha-D-Glucose 6-phosphate <=> beta-D-Glucose 6-phosphate (R02739, EC 5.3.1.9). Catalysed by glucose-6-phosphate isomerase: HUG20_16065.
2-Phosphoglycolate <=> Glycolate. 2-Phosphoglycolate + H2O <=> Glycolate + Orthophosphate (R01334, EC 3.1.3.18). Catalysed by phosphoglycolate phosphatase: HUG20_03435.
Glycolate + Oxygen <=> Glyoxylate + Hydrogen peroxide (R00475, EC 1.1.3.15). Catalysed by glycolate dehydrogenase FAD-linked subunit: HUG20_06945, HUG20_14620; glycolate dehydrogenase FAD-binding subunit: HUG20_14630; glycolate dehydrogenase iron-sulfur subunit: HUG20_14625.
Glyoxylate + L-Glutamate <=> 2-Oxoglutarate + Glycine. Glycine + 2-Oxoglutarate <=> Glyoxylate + L-Glutamate (R00372, EC 2.6.1.-). Catalysed by 2-aminoadipate transaminase: HUG20_13915.
Glyoxylate <=> Glycine. L-Alanine + Glyoxylate <=> Pyruvate + Glycine (R00369, EC 2.6.1.-). Catalysed by 2-aminoadipate transaminase: HUG20_13915.
Hydroxypyruvate <=> D-Glycerate. D-Glycerate + NADP+ <=> Hydroxypyruvate + NADPH + H+ (R01392, EC 1.1.1.79, 1.1.1.81). Catalysed by glyoxylate/hydroxypyruvate/2-ketogluconate reductase: HUG20_02180, HUG20_14010.
Uridine <=> alpha-D-Ribose 1-phosphate. Uridine + Orthophosphate <=> Uracil + alpha-D-Ribose 1-phosphate (R01876, EC 2.4.2.2). Catalysed by pyrimidine-nucleoside phosphorylase: HUG20_15835.
1,4-Dihydroxy-2-naphthoate + all-trans-Polyprenyl diphosphate <=> Demethylmenaquinol. all-trans-Polyprenyl diphosphate + 1,4-Dihydroxy-2-naphthoate <=> Demethylmenaquinol + Diphosphate + CO2 (R10757, EC 2.5.1.74). Catalysed by 1,4-dihydroxy-2-naphthoate polyprenyltransferase: HUG20_01910, HUG20_16540.
Demethylmenaquinol <=> Menaquinol. Demethylmenaquinol + S-Adenosyl-L-methionine <=> Menaquinol + S-Adenosyl-L-homocysteine (R09736, EC 2.1.1.163). Catalysed by demethylmenaquinone methyltransferase / 2-methoxy-6-polyprenyl-1,4-benzoquinol methylase: HUG20_08145.
4-Hydroxybenzoate + all-trans-Polyprenyl diphosphate <=> 4-Hydroxy-3-polyprenylbenzoate. all-trans-Polyprenyl diphosphate + 4-Hydroxybenzoate <=> 4-Hydroxy-3-polyprenylbenzoate + Diphosphate (R05000, EC 2.5.1.39). Catalysed by 4-hydroxybenzoate polyprenyltransferase: HUG20_08150.
4-Hydroxy-3-polyprenylbenzoate <=> 2-Polyprenylphenol. 2-Polyprenylphenol + CO2 <=> 4-Hydroxy-3-polyprenylbenzoate (R04985, EC 4.1.1.98). Catalysed by 4-hydroxy-3-polyprenylbenzoate decarboxylase: HUG20_04915; flavin prenyltransferase: HUG20_08155, HUG20_14770.
2-Methoxy-6-all-trans-polyprenyl-1,4-benzoquinol <=> 5-Methoxy-2-methyl-3-(all-trans-polyprenyl)benzene-1,4-diol. S-Adenosyl-L-methionine + 2-Methoxy-6-all-trans-polyprenyl-1,4-benzoquinol <=> S-Adenosyl-L-homocysteine + 5-Methoxy-2-methyl-3-(all-trans-polyprenyl)benzene-1,4-diol (R09737, EC 2.1.1.201). Catalysed by demethylmenaquinone methyltransferase / 2-methoxy-6-polyprenyl-1,4-benzoquinol methylase: HUG20_08145.
